Pathway: Chlorocyclohexane and chlorobenzene degradation - Pseudomonas chlororaphis subsp. piscium
KEGG pathway pchp00361
Organism: Pseudomonas chlororaphis subsp. piscium (Prokaryotes > Bacteria > other Gammaproteobacteria > Pseudomonas)
Genes are placed on KEGG's reference pathway by orthology. The organism may not use every step.
Only part of this genome's gene assignments is listed here.
Class: Metabolism > Xenobiotics biodegradation and metabolism

Reactions
2,5-Dichloro-carboxymethylenebut-2-en-4-olide => 2,5-Dichloro-4-oxohex-2-enedioate. 2,5-Dichloro-carboxymethylenebut-2-en-4-olide + H2O <=> 2,5-Dichloro-4-oxohex-2-enedioate (R06835, EC 3.1.1.45). Catalysed by carboxymethylenebutenolidase: C4K32_2370.
cis-2-Chloro-4-carboxymethylenebut-2-en-1,4-olide => 2-Chloromaleylacetate. cis-2-Chloro-4-carboxymethylenebut-2-en-1,4-olide + H2O <=> 2-Chloromaleylacetate (R05511, EC 3.1.1.45). Catalysed by carboxymethylenebutenolidase: C4K32_2370.
trans-4-Carboxymethylenebut-2-en-4-olide => 2-Maleylacetate. trans-4-Carboxymethylenebut-2-en-4-olide + H2O <=> 2-Maleylacetate (R06838, EC 3.1.1.45). Catalysed by carboxymethylenebutenolidase: C4K32_2370.
4-Chlorocatechol => 3-Chloro-cis,cis-muconate. 4-Chlorocatechol + Oxygen <=> 3-Chloro-cis,cis-muconate (R04258, EC 1.13.11.1). Catalysed by catechol 1,2-dioxygenase: C4K32_4175.
cis-4-Carboxymethylenebut-2-en-4-olide => 2-Maleylacetate. cis-4-Carboxymethylenebut-2-en-4-olide + H2O <=> 2-Maleylacetate (R03893, EC 3.1.1.45). Catalysed by carboxymethylenebutenolidase: C4K32_2370.
3-Chloro-cis,cis-muconate => Protoanemonin. 3-Chloro-cis,cis-muconate <=> Protoanemonin + Hydrochloric acid + CO2 (R05390, EC 5.5.1.1). Catalysed by muconate cycloisomerase: C4K32_4177.
Protoanemonin => cis-Acetylacrylate. Protoanemonin + H2O <=> cis-Acetylacrylate (R05510, EC 3.1.1.45). Catalysed by carboxymethylenebutenolidase: C4K32_2370.
Tetrachlorocatechol => Tetrachloro-cis,cis-muconate. Tetrachlorocatechol + Oxygen <=> Tetrachloro-cis,cis-muconate (R09134, EC 1.13.11.1). Catalysed by catechol 1,2-dioxygenase: C4K32_4175.
2,3,5-Trichlorodienelactone => 2,3,5-Trichloromaleylacetate. 2,3,5-Trichlorodienelactone + H2O <=> 2,3,5-Trichloromaleylacetate (R09136, EC 3.1.1.45). Catalysed by carboxymethylenebutenolidase: C4K32_2370.
